# Cardiolipin Biosynthesis CL(16:0/18:1(9Z)/22:6(4Z,7Z,10Z,13Z,16Z,19Z)/18:1(9Z)) (SMP0077456, PW078472)

Organism: Bos taurus
Category: Metabolic

## Reactions and transport
1. NADH + Dihydroxyacetone phosphate + Hydrogen Ion => NAD + Glycerol 3-phosphate; enzyme: Glycerol-3-phosphate dehydrogenase [NAD(+)], cytoplasmic (GPD1)
2. Palmityl-CoA + Glycerol 3-phosphate => Coenzyme A + LPA(16:0/0:0); enzyme: Dihydroxyacetone phosphate acyltransferase (GNPAT)
3. Oleoyl-CoA + LPA(16:0/0:0) => Coenzyme A + PA(16:0/18:1(9Z)); enzyme: 1-acyl-sn-glycerol-3-phosphate acyltransferase delta (AGPAT4)
4. Transport: PA(16:0/18:1(9Z)) [Mitochondrial Outer Membrane] => PA(16:0/18:1(9Z)) [Mitochondrial Inner Membrane]
5. PA(16:0/18:1(9Z)) + Cytidine triphosphate => CDP-DG(16:0/18:1(9Z)) + Pyrophosphate; enzyme: Phosphatidate cytidylyltransferase 2 (CDS2); EC 2.7.7.41
6. CDP-DG(16:0/18:1(9Z)) + Glycerol 3-phosphate => Cytidine monophosphate + PGP(16:0/18:1(9Z)); enzyme: CDP-diacylglycerol--glycerol-3-phosphate 3-phosphatidyltransferase, mitochondrial (PGS1); EC 2.7.8.5
7. Water + PGP(16:0/18:1(9Z)) => PG(16:0/18:1(9Z)) + Phosphate; enzyme: Protein tyrosine phosphatase, mitochondrial 1 (PTPMT1)
8. CDP-DG(22:6(4Z,7Z,10Z,13Z,16Z,19Z)/18:1(9Z)) + PG(16:0/18:1(9Z)) => Cytidine monophosphate + CL(16:0/18:1(9Z)/22:6(4Z,7Z,10Z,13Z,16Z,19Z)/18:1(9Z)); enzyme: CRLS1 protein (CRLS1)

## Linked pathways
Glycolysis via Dihydroxyacetone phosphate

## Proteins
Glycerol-3-phosphate dehydrogenase [NAD(+)], cytoplasmic (GPD1, Q5EA88); Phosphatidate cytidylyltransferase 2 (CDS2, A0JNC1); Dihydroxyacetone phosphate acyltransferase (GNPAT, A4IF87); CDP-diacylglycerol--glycerol-3-phosphate 3-phosphatidyltransferase, mitochondrial (PGS1, Q2KJ28); CRLS1 protein (CRLS1, A5PJS7); Protein tyrosine phosphatase, mitochondrial 1 (PTPMT1, Q2NKZ7); 1-acyl-sn-glycerol-3-phosphate acyltransferase delta (AGPAT4, Q5E9R2)

## Metabolites
CDP-DG(16:0/18:1(9Z)); CDP-DG(22:6(4Z,7Z,10Z,13Z,16Z,19Z)/18:1(9Z)); CL(16:0/18:1(9Z)/22:6(4Z,7Z,10Z,13Z,16Z,19Z)/18:1(9Z)); Coenzyme A; Cytidine monophosphate; Cytidine triphosphate; Dihydroxyacetone phosphate; Glycerol 3-phosphate; Hydrogen Ion; LPA(16:0/0:0); NAD; NADH; Oleoyl-CoA; PA(16:0/18:1(9Z)); PG(16:0/18:1(9Z)); PGP(16:0/18:1(9Z)); Palmityl-CoA; Phosphate; Pyrophosphate; Water

## Description
Cardiolipin (CL) is an important component of the inner mitochondrial membrane where it constitutes about 20% of the total lipid composition. It is essential for the optimal function of numerous enzymes that are involved in mitochondrial energy metabolism. (Wikipedia) Cardiolipin biosynthesis occurs mainly in the mitochondria, but there also exists an alternative synthesis route for CDP-diacylglycerol that takes place in the endoplasmic reticulum. This second route may supplement this pathway. All membrane-localized enzymes are coloured dark green in the image. First, dihydroxyacetone phosphate (or glycerone phosphate) from glycolysis is used by the cytosolic enzyme glycerol-3-phosphate dehydrogenase [NAD(+)] to synthesize sn-glycerol 3-phosphate. Second, the mitochondrial outer membrane enzyme glycerol-3-phosphate acyltransferase esterifies an acyl-group to the sn-1 position of sn-glycerol 3-phosphate to form 1-acyl-sn-glycerol 3-phosphate (lysophosphatidic acid or LPA). Third, the enzyme 1-acyl-sn-glycerol-3-phosphate acyltransferase converts LPA into phosphatidic acid (PA or 1,2-diacyl-sn-glycerol 3-phosphate) by esterifying an acyl-group to the sn-2 position of the glycerol backbone. PA is then transferred to the inner mitochondrial membrane to continue cardiolipin synthesis. Fourth, magnesium-dependent phosphatidate cytidylyltransferase catalyzes the conversion of PA into CDP-diacylglycerol. Fifth, CDP-diacylglycerol--glycerol-3-phosphate 3-phosphatidyltransferase synthesizes phosphatidylglycerophosphate (PGP). Sixth, phosphatidylglycerophosphatase and protein-tyrosine phosphatase dephosphorylates PGP to form phosphatidylglycerol (PG). Last, cardiolipin synthase catalyzes the synthesis of cardiolipin by transferring a phosphatidyl group from a second CDP-diacylglycerol to PG. It requires a divalent metal cation cofactor.